Exchange/demand reaction in Streptococcus sobrinus NIDR 6715 7
Subsystem of AGORA2 Streptococcus sobrinus NIDR 6715 7, a genome-scale metabolic model of Streptococcus sobrinus NIDR 6715 7, version 2.01. It holds 117 reactions and 110 genes.

1. Demand for ATP, Cytosolic
   ATP + H2O → ADP + H+ + phosphate  (cytosol)
   MetaNetX MNXR892

2. DNA replication
   → DNA replication  (cytosol)
   Genes: DLJ51_RS04390 and unknown gene and DLJ51_RS02500 and DLJ51_RS00010 and DLJ51_RS04510 and DLJ51_RS06880 and DLJ51_RS07715 and DLJ51_RS03295 and DLJ51_RS02775 and DLJ51_RS06415 and DLJ51_RS06630 and DLJ51_RS02940 and DLJ51_RS06045 and DLJ51_RS06310 and DLJ51_RS00005 and unknown gene and DLJ51_RS08925 and DLJ51_RS06640 and DLJ51_RS08890 and DLJ51_RS03565 and DLJ51_RS07645 and DLJ51_RS07650 and DLJ51_RS06560

3. Protein biosynthesis
   → Protein biosynthesis  (cytosol)
   Genes: DLJ51_RS00610 and DLJ51_RS08115 and DLJ51_RS00715 and DLJ51_RS06230 and DLJ51_RS06935 and DLJ51_RS10275 and DLJ51_RS10375 and DLJ51_RS00700 and DLJ51_RS00705 and DLJ51_RS00640 and DLJ51_RS10260 and DLJ51_RS01075 and DLJ51_RS08920 and DLJ51_RS00625 and DLJ51_RS00620 and DLJ51_RS02645 and DLJ51_RS00660 and DLJ51_RS10110 and DLJ51_RS01560 and DLJ51_RS10180 and DLJ51_RS09310 and DLJ51_RS00585 and DLJ51_RS00675 and DLJ51_RS02310 and DLJ51_RS00510 and (DLJ51_RS10185 or DLJ51_RS08460 or DLJ51_RS09515) and DLJ51_RS00760 and DLJ51_RS00635 and DLJ51_RS00645 and DLJ51_RS01370 and DLJ51_RS07075 and DLJ51_RS00670 and DLJ51_RS00580 and DLJ51_RS08930 and DLJ51_RS00650 and DLJ51_RS08885 and DLJ51_RS07895 and DLJ51_RS03815 and DLJ51_RS00595 and DLJ51_RS00655 and DLJ51_RS03555 and DLJ51_RS04685 and DLJ51_RS00630 and DLJ51_RS02305 and DLJ51_RS03820 and DLJ51_RS02300 and DLJ51_RS02025 and DLJ51_RS00600 and DLJ51_RS09795 and DLJ51_RS00060 and DLJ51_RS07960 and DLJ51_RS08205 and DLJ51_RS01105 and DLJ51_RS01275 and DLJ51_RS00665 and unknown gene and DLJ51_RS00575 and DLJ51_RS02030 and DLJ51_RS00615 and DLJ51_RS01565 and DLJ51_RS08360 and DLJ51_RS00590 and DLJ51_RS10130 and DLJ51_RS10175 and DLJ51_RS07470 and DLJ51_RS09215 and DLJ51_RS06240 and DLJ51_RS00695 and DLJ51_RS04280 and DLJ51_RS04915 and DLJ51_RS04920 and DLJ51_RS07000 and DLJ51_RS05735 and DLJ51_RS00515 and DLJ51_RS00605 and DLJ51_RS05745 and DLJ51_RS09345

4. RNA transcription
   → RNA transcription  (cytosol)
   Genes: DLJ51_RS09065 and DLJ51_RS04745 and DLJ51_RS07720 and unknown gene and DLJ51_RS07845 and DLJ51_RS00780 and DLJ51_RS01315 and DLJ51_RS07850 and DLJ51_RS00710 and DLJ51_RS05615 and DLJ51_RS03570 and DLJ51_RS00775 and unknown gene

Boundary reactions, cytosol, leaves the system: 4-Hydroxy-benzyl alcohol; 5-deoxyribose; Hydroquinone; KDO(2)-lipid IV(A) with laurate; teichuronic acid (GlcA + GalNac, 45 repeating unit).

Boundary reactions, cytosol, both ways: 4,5-dihydroxy-2,3-pentanedione; Produced biomass; Peptidoglycan polymer (n-1 subunits).

Boundary reactions, extracellular space, both ways: meso-2,6-Diaminoheptanedioate; Acetate; Acetaldehyde; N-acetyl-D-glucosamine; L-alanine; L-alanyl-L-aspartate; L-alanyl-L-glutamine; L-alanyl-L-glutamate; L-alanylglycine; L-alanyl-L-histidine; L-alanyl-L-leucine; L-alanyl-L-threonine; L-arabinose; Arbutin; L-arginine; Arsenobetaine; Biotin; benzoate; Benzamide; calcium(2+); Cadmium; L-cysteinylglycine; Choline; Choline sulfate; Chloride; Carbon dioxide; Co2+; L-Carnitine; crotonobetaine; Cu2+; L-cysteine; Ethanol; Fe2+; Fe3+; Ferrichrome; Folate; Formate; D-Fructose; galactitol; D-Glucosamine; gamma-butyrobetaine; D-glucose; L-glutamine; Glycyl-L-asparagine; Glycyl-L-aspartate; glycine betaine; Gly-Cys; Glycyl-L-glutamine; Glycyl-L-glutamate; Glycylleucine; Glycyl-L-methionine; Glycylphenylalanine; Glycylproline; Glycyl-L-tyrosine; proton; Water; Hg2+; L-histidine; L-isoleucine; Inosine; potassium; L-lactate; Lactose; L-leucine; Maltose; Maltohexaose; maltotriose; D-Mannose; D-Methionine; L-methionine; L-methionyl-L-alanine; L-methionine-R-sulfoxide; L-Methionine Sulfoxide; magnesium; Mn2+; D-Mannitol; Menaquinone 7; Ammonium; NMN; O2; Ornithine; Lead; L-phenylalanine; Protoheme; hydrogenphosphate; (R)-Pantothenate; L-proline; Putrescine; Ubiquinone-8; Riboflavin; Salicin; D-glucitol; L-serine; Siroheme; sulfate; Spermidine; Succinate; Sucrose; Thiamin; Trehalose; L-tyrosine; uracil; L-valine; Xanthine; Zinc.

Genes: DLJ51_RS04390, DLJ51_RS02500, DLJ51_RS00010, DLJ51_RS04510, DLJ51_RS06880, DLJ51_RS07715, DLJ51_RS03295, DLJ51_RS02775, DLJ51_RS06415, DLJ51_RS06630, DLJ51_RS02940, DLJ51_RS06045, DLJ51_RS06310, DLJ51_RS00005, DLJ51_RS08925, DLJ51_RS06640, DLJ51_RS08890, DLJ51_RS03565, DLJ51_RS07645, DLJ51_RS07650, DLJ51_RS06560, DLJ51_RS00610, DLJ51_RS08115, DLJ51_RS00715, DLJ51_RS06230, DLJ51_RS06935, DLJ51_RS10275, DLJ51_RS10375, DLJ51_RS00700, DLJ51_RS00705, DLJ51_RS00640, DLJ51_RS10260, DLJ51_RS01075, DLJ51_RS08920, DLJ51_RS00625, DLJ51_RS00620, DLJ51_RS02645, DLJ51_RS00660, DLJ51_RS10110, DLJ51_RS01560, DLJ51_RS10180, DLJ51_RS09310, DLJ51_RS00585, DLJ51_RS00675, DLJ51_RS02310, DLJ51_RS00510, DLJ51_RS10185, DLJ51_RS08460, DLJ51_RS09515, DLJ51_RS00760, DLJ51_RS00635, DLJ51_RS00645, DLJ51_RS01370, DLJ51_RS07075, DLJ51_RS00670, DLJ51_RS00580, DLJ51_RS08930, DLJ51_RS00650, DLJ51_RS08885, DLJ51_RS07895, DLJ51_RS03815, DLJ51_RS00595, DLJ51_RS00655, DLJ51_RS03555, DLJ51_RS04685, DLJ51_RS00630, DLJ51_RS02305, DLJ51_RS03820, DLJ51_RS02300, DLJ51_RS02025, DLJ51_RS00600, DLJ51_RS09795, DLJ51_RS00060, DLJ51_RS07960, DLJ51_RS08205, DLJ51_RS01105, DLJ51_RS01275, DLJ51_RS00665, DLJ51_RS00575, DLJ51_RS02030, DLJ51_RS00615, DLJ51_RS01565, DLJ51_RS08360, DLJ51_RS00590, DLJ51_RS10130, DLJ51_RS10175, DLJ51_RS07470, DLJ51_RS09215, DLJ51_RS06240, DLJ51_RS00695, DLJ51_RS04280, DLJ51_RS04915, DLJ51_RS04920, DLJ51_RS07000, DLJ51_RS05735, DLJ51_RS00515, DLJ51_RS00605, DLJ51_RS05745, DLJ51_RS09345, DLJ51_RS09065, DLJ51_RS04745, DLJ51_RS07720, DLJ51_RS07845, DLJ51_RS00780, DLJ51_RS01315, DLJ51_RS07850, DLJ51_RS00710, DLJ51_RS05615, DLJ51_RS03570, DLJ51_RS00775